# Cardiolipin Biosynthesis CL(i-12:0/a-13:0/a-17:0/a-17:0) (SMP0049503, PW050411)

Organism: Homo sapiens
Category: Disease

## Reactions and transport
1. NADH + Dihydroxyacetone phosphate + Hydrogen Ion => NAD + Glycerol 3-phosphate; catalysed by Glycerol-3-phosphate dehydrogenase [NAD(+)], cytoplasmic (GPD1)
2. Isododecanoyl-CoA + Glycerol 3-phosphate => Coenzyme A + LPA(i-12:0/0:0); catalysed by Glycerol-3-phosphate acyltransferase 1, mitochondrial (GPAM)
3. LPA(i-12:0/0:0) + Anteisotridecanoyl-CoA => Coenzyme A + PA(i-12:0/a-13:0); catalysed by 1-acyl-sn-glycerol-3-phosphate acyltransferase epsilon (AGPAT5)
4. Cytidine triphosphate + PA(i-12:0/a-13:0) => CDP-DG(i-12:0/a-13:0) + Pyrophosphate; catalysed by Phosphatidate cytidylyltransferase 2 (CDS2); EC 2.7.7.41
5. CDP-DG(i-12:0/a-13:0) + Glycerol 3-phosphate => Cytidine monophosphate + PGP(i-12:0/a-13:0); catalysed by CDP-diacylglycerol--glycerol-3-phosphate 3-phosphatidyltransferase, mitochondrial (PGS1); EC 2.7.8.5
6. Water + PGP(i-12:0/a-13:0) => PG(i-12:0/a-13:0) + Phosphate; catalysed by Phosphatidylglycerophosphatase and protein-tyrosine phosphatase 1 (PTPMT1)
7. CDP-DG(a-17:0/a-17:0) + PG(i-12:0/a-13:0) => Cytidine monophosphate + CL(i-12:0/a-13:0/a-17:0/a-17:0); catalysed by Cardiolipin synthase (CRLS1)

## Linked pathways
Glycolysis via Dihydroxyacetone phosphate

## Proteins
Phosphatidate cytidylyltransferase 2 (CDS2, O95674); Cardiolipin synthase (CRLS1, Q9UJA2); CDP-diacylglycerol--glycerol-3-phosphate 3-phosphatidyltransferase, mitochondrial (PGS1, Q32NB8); Glycerol-3-phosphate acyltransferase 1, mitochondrial (GPAM, Q9HCL2); Glycerol-3-phosphate dehydrogenase [NAD(+)], cytoplasmic (GPD1, P21695); Phosphatidylglycerophosphatase and protein-tyrosine phosphatase 1 (PTPMT1, Q8WUK0); 1-acyl-sn-glycerol-3-phosphate acyltransferase epsilon (AGPAT5, Q9NUQ2)

## Metabolites
Anteisotridecanoyl-CoA; CDP-DG(a-17:0/a-17:0); CDP-DG(i-12:0/a-13:0); CL(i-12:0/a-13:0/a-17:0/a-17:0); Coenzyme A; Cytidine monophosphate; Cytidine triphosphate; Dihydroxyacetone phosphate; Glycerol 3-phosphate; Hydrogen Ion; Isododecanoyl-CoA; LPA(i-12:0/0:0); NAD; NADH; PA(i-12:0/a-13:0); PG(i-12:0/a-13:0); PGP(i-12:0/a-13:0); Phosphate; Pyrophosphate; Water

## Description
Cardiolipin (CL) is an important component of the inner mitochondrial membrane where it constitutes about 20% of the total lipid composition. It is essential for the optimal function of numerous enzymes that are involved in mitochondrial energy metabolism. (Wikipedia) Cardiolipin biosynthesis occurs mainly in the mitochondria, but there also exists an alternative synthesis route for CDP-diacylglycerol that takes place in the endoplasmic reticulum. This second route may supplement this pathway. All membrane-localized enzymes are coloured dark green in the image. First, dihydroxyacetone phosphate (or glycerone phosphate) from glycolysis is used by the cytosolic enzyme glycerol-3-phosphate dehydrogenase [NAD(+)] to synthesize sn-glycerol 3-phosphate. Second, the mitochondrial outer membrane enzyme glycerol-3-phosphate acyltransferase esterifies an acyl-group to the sn-1 position of sn-glycerol 3-phosphate to form 1-acyl-sn-glycerol 3-phosphate (lysophosphatidic acid or LPA). Third, the enzyme 1-acyl-sn-glycerol-3-phosphate acyltransferase converts LPA into phosphatidic acid (PA or 1,2-diacyl-sn-glycerol 3-phosphate) by esterifying an acyl-group to the sn-2 position of the glycerol backbone. PA is then transferred to the inner mitochondrial membrane to continue cardiolipin synthesis. Fourth, magnesium-dependent phosphatidate cytidylyltransferase catalyzes the conversion of PA into CDP-diacylglycerol. Fifth, CDP-diacylglycerol--glycerol-3-phosphate 3-phosphatidyltransferase synthesizes phosphatidylglycerophosphate (PGP). Sixth, phosphatidylglycerophosphatase and protein-tyrosine phosphatase dephosphorylates PGP to form phosphatidylglycerol (PG). Last, cardiolipin synthase catalyzes the synthesis of cardiolipin by transferring a phosphatidyl group from a second CDP-diacylglycerol to PG. It requires a divalent metal cation cofactor. Newly synthesized cardiolipins undergo remodeling, a process carried out by the enzyme tafazzin. A mutated tafazzin gene disrupts this post-synthetic remodeling and causes Barth syndrome (BTHS), an X-linked human disease (PMID: 16973164). BTHS patients seem to lack acyl specificity and consequently, many potential cardiolipin species can exist (PMID: 16226238).

## References
PMID 16678169, PMID 21173190, PMID 22409430, PMID 18238778, PMID 16460752, PMID 24549054, PMID 7772607, PMID 14702039, PMID 17974005